A KEGG organism pathway
Organism: Salmonella enterica subsp. enterica serovar Typhimurium DT104 (Prokaryotes > Bacteria > Enterobacteria > Salmonella)
Genes are placed on KEGG's reference pathway by orthology. The organism may not use every step.

Reaction sequence 1 (genes listed for only part of it):
(1) Pyruvate => (R)-2-Methylmalate. Reaction R07399. No gene is listed for this step.
(2) (R)-2-Methylmalate <=> 2-Methylmaleate. (R)-2-Methylmalate <=> 2-Methylmaleate + H2O (R03896, EC 4.2.1.35). Catalysed by 3-isopropylmalate/(R)-2-methylmalate dehydratase large subunit: leuC (DT104_01161), leuC2 (DT104_03731); 3-isopropylmalate/(R)-2-methylmalate dehydratase small subunit: leuD (DT104_01151), leuD2 (DT104_03741).
(3) 2-Methylmaleate <=> D-erythro-3-Methylmalate. 2-Methylmaleate + H2O <=> D-erythro-3-Methylmalate (R03898, EC 4.2.1.35). Catalysed by 3-isopropylmalate/(R)-2-methylmalate dehydratase large subunit: leuC, leuC2; 3-isopropylmalate/(R)-2-methylmalate dehydratase small subunit: leuD, leuD2.
(4) D-erythro-3-Methylmalate <=> 2-Oxobutanoate. 2-Oxobutanoate + CO2 + NADH + H+ <=> D-erythro-3-Methylmalate + NAD+ (R00994, EC 1.1.1.85). Catalysed by 3-isopropylmalate dehydrogenase: leuB (DT104_01171).

Further reactions:
- Pyruvate => (S)-2-Acetolactate. (S)-2-Acetolactate + CO2 <=> 2 Pyruvate (R00226, EC 2.2.1.6). Catalysed by acetolactate synthase I/II/III large subunit: ilvI (DT104_01211), ilvB (DT104_37801), ilvG (DT104_39191); acetolactate synthase I/III small subunit: ilvH (DT104_01221), ilvN (DT104_37791); acetolactate synthase II small subunit: ilvM (DT104_39201).
- Itaconate <=> Itaconyl-CoA. ATP + Itaconate + CoA <=> ADP + Orthophosphate + Itaconyl-CoA (R02404, EC 6.2.1.5). Catalysed by succinyl-CoA synthetase alpha subunit: sucD (DT104_07611); succinyl-CoA synthetase beta subunit: sucC (DT104_07601).
- Itaconyl-CoA <=> Itaconate. Succinyl-CoA + Itaconate <=> Succinate + Itaconyl-CoA (R02407, EC 2.8.3.-). Catalysed by itaconate CoA-transferase: DT104_31141.
- (3S)-Citramalyl-CoA <=> Pyruvate. (3S)-Citramalyl-CoA <=> Acetyl-CoA + Pyruvate (R00237, EC 4.1.3.25). Catalysed by (S)-citramalyl-CoA lyase: DT104_31161.
- (3S)-Citramalyl-CoA <=> Itaconyl-CoA. (3S)-Citramalyl-CoA <=> Itaconyl-CoA + H2O (R02491, EC 4.2.1.56). Catalysed by itaconyl-CoA hydratase: DT104_31151.

The pathway described above: C5-Branched dibasic acid metabolism - Salmonella enterica subsp. enterica serovar Typhimurium DT104
KEGG pathway send00660
Class: Metabolism > Carbohydrate metabolism
